One subsystem of universe_gramneg (cdanielmachado/carveme), a genome-scale metabolic model of an organism or community that the file does not name: 241 reactions (part 2 of 2).
The model file names no subsystems; reactions are grouped by the subsystem or pathway that their identifiers have in BiGG, VMH, KEGG or MetaCyc, so a group may be only a fragment of its pathway.

- Acetyl-CoA + Hexanoate (n-C6:0) -> Acetate + Hexanoyl-CoA (n-C6:0CoA) in the cytosol. Acetyl-CoA:hexanoate-CoA transferase (EC 2.8.3.8), no gene assigned.
- H2O + Phenylacetyl-CoA -> Coenzyme A + H+ + Phenylacetic acid in the cytosol. Phenylacetyl-CoA thioesterase, no gene assigned.
- D-Allose + ATP -> ADP + D-Allose 6-phosphate + H+ in the cytosol. Allose kinase (EC 2.7.1.55), no gene assigned.
- D-Allose 6-phosphate <-> Allulose 6-phosphate in the cytosol. Allose 6-phosphate isomerase (EC 5.3.1.6), no gene assigned.
- Allantoate + 2 H2O + 2 H+ -> CO2 + 2 Ammonium + (-)-Ureidoglycolate in the cytosol. Allantoate amidohydrolase (EC 3.5.3.9), no gene assigned.
- Nicotinamide adenine dinucleotide + (-)-Ureidoglycolate -> H+ + Nicotinamide adenine dinucleotide - reduced + Oxalureate in the cytosol. Ureidoglycolate dehydrogenase (EC 1.1.1.154, 1.1.1.350), no gene assigned.
- D-Altronate -> 2-Dehydro-3-deoxy-D-gluconate + H2O in the cytosol. Altronate hydrolase (EC 4.2.1.7), no gene assigned.
- 2-Dehydro-3-deoxy-D-gluconate + ATP -> 2-Dehydro-3-deoxy-D-gluconate 6-phosphate + ADP + H+ in the cytosol. 2-dehydro-3-deoxygluconokinase (EC 2.7.1.178, 2.7.1.45), no gene assigned.
- D Arabinose <-> D-Ribulose in the cytosol. L-fucose isomerase (EC 5.3.1.3), no gene assigned.
- L-Arabinose <-> L-Ribulose in the cytosol. L-arabinose isomerase (EC 5.3.1.4, 5.3.1.5), no gene assigned.
- ATP + L-Ribulose -> ADP + H+ + L-Ribulose 5-phosphate in the cytosol. L-ribulokinase (L-ribulose) (EC 2.7.1.16), no gene assigned.
- L-Ribulose 5-phosphate <-> D-Xylulose 5-phosphate in the cytosol. L-ribulose-phosphate 4-epimerase (EC 5.1.3.4), no gene assigned.
- L-Arginine + H2O -> L-Citrulline + Ammonium in the cytosol. Arginine deiminase (EC 3.5.3.6), no gene assigned.
- L-ascorbate-6-phosphate + H2O -> 3-keto-L-gulonate-6-phosphate + H+ in the cytosol. L-ascorbate 6-phosphate lactonase (EC 3.1.1.-), no gene assigned.
- 3-keto-L-gulonate-6-phosphate + H+ -> CO2 + L-Xylulose 5-phosphate in the cytosol. 3-keto-L-gulonate 6-phosphate decarboxylase (EC 4.1.1.85), no gene assigned.
- L-Xylulose 5-phosphate -> L-Ribulose 5-phosphate in the cytosol. L-xylulose 5-phosphate 3-epimerase (EC 5.-.-.-, 5.1.3.22), no gene assigned.
- 6-Phospho-beta-D-glucosyl-(1,4)-D-glucose + H2O -> D-Glucose 6-phosphate + D-Glucose in the cytosol. 6-phospho-beta-glucosidase, no gene assigned.
- Cyclic diguanosine monophosphate + H2O -> 5-Phosphoguanylyl(3->5)guanosine + H+ in the cytosol. 3,5-cyclic-nucleotide phosphodiesterase, no gene assigned.
- Trans-Cinnamate + H+ + Nicotinamide adenine dinucleotide - reduced + O2 -> Cis-3-(3-carboxyethenyl)-3,5-cyclohexadiene-1,2-diol + Nicotinamide adenine dinucleotide in the cytosol. Cinnamate dioxygenase (EC 1.14.12.19), no gene assigned.
- Cis-3-(3-carboxyethenyl)-3,5-cyclohexadiene-1,2-diol + Nicotinamide adenine dinucleotide -> 2,3-dihydroxicinnamic acid + H+ + Nicotinamide adenine dinucleotide - reduced in the cytosol. 2,3-dihydroxycinnamate dehydrogenase (EC 1.3.1.87), no gene assigned.
- Cytidine + H2O -> Cytosine + D-Ribose in the cytosol. Cytidine hydrolase (EC 3.2.2.3, 3.2.2.8), no gene assigned.
- ATP + 2-Deoxy-5-keto-D-gluconic acid -> ADP + 2-Deoxy-5-keto-D-gluconic acid 6-phosphate + H+ in the cytosol. 2-Deoxy-5-Keto-D-gluconate kinase (EC 2.7.1.92), no gene assigned.
- 2-Deoxy-5-keto-D-gluconic acid 6-phosphate -> Dihydroxyacetone phosphate + Malonate semialdehyde in the cytosol. 2-Deoxy-5-keto-D-gluconate 6-phosphate aldolase (EC 4.1.2.29), no gene assigned.
- 2,3-diaminopropionate + H2O + H+ -> 2 Ammonium + Pyruvate in the cytosol. 2,3-diaminopropionate amonnia lyase (EC 4.3.1.15), no gene assigned.
- Diacetylchitobiose-6-phosphate + H2O -> N-Acetyl-D-glucosamine 6-phosphate + N-Acetyl-D-glucosamine in the cytosol. Diacetylchitobiose-6-phosphate hydrolase, no gene assigned.
- 2,5-diketo-D-gluconate + H+ + Nicotinamide adenine dinucleotide phosphate - reduced -> 2-Dehydro-L-gulonate + Nicotinamide adenine dinucleotide phosphate in the cytosol. 2,5-diketo-D-gluconate reductase, no gene assigned.
- 2-Dehydro-L-gulonate + H+ + Nicotinamide adenine dinucleotide - reduced -> D-Gluconate + Nicotinamide adenine dinucleotide in the cytosol. 2-Dehydro-L-gulonate reductase to gluconate (NADH), no gene assigned.
- 2-Dehydro-L-gulonate + H+ + Nicotinamide adenine dinucleotide phosphate - reduced -> D-Gluconate + Nicotinamide adenine dinucleotide phosphate in the cytosol. 2-Dehydro-L-gulonate reductase to gluconate (NADPH), no gene assigned.
- 2-Dehydro-L-gulonate + H+ + Nicotinamide adenine dinucleotide - reduced -> L-Idonate + Nicotinamide adenine dinucleotide in the cytosol. 2-dehydro-L-gulonate reductase (NADH), no gene assigned.
- 2-Dehydro-L-gulonate + H+ + Nicotinamide adenine dinucleotide phosphate - reduced -> L-Idonate + Nicotinamide adenine dinucleotide phosphate in the cytosol. 2-dehydro-L-gulonate reductase (NADPH), no gene assigned.
- 2,5-diketo-D-gluconate + H+ + Nicotinamide adenine dinucleotide - reduced -> 5-Dehydro-D-gluconate + Nicotinamide adenine dinucleotide in the cytosol. 2,5-diketo-D-gluconate reductase (NADH), no gene assigned.
- 2,5-diketo-D-gluconate + H+ + Nicotinamide adenine dinucleotide phosphate - reduced -> 5-Dehydro-D-gluconate + Nicotinamide adenine dinucleotide phosphate in the cytosol. 2,5-diketo-D-gluconate reductase (NADPH) (EC 1.1.1.215), no gene assigned.
- ATP + Deoxyribose -> 2-Deoxy-D-ribose 5-phosphate + ADP + H+ in the cytosol. Deoxyribokinase (EC 2.7.1.15), no gene assigned.
- 2-Deoxy-D-ribose 5-phosphate -> Acetaldehyde + Glyceraldehyde 3-phosphate in the cytosol. Deoxyribose-phosphate aldolase (EC 4.1.2.4), no gene assigned.
- 2-Deoxy-D-ribose 1-phosphate <-> 2-Deoxy-D-ribose 5-phosphate in the cytosol. Phosphopentomutase 2 (deoxyribose) (EC 5.4.2.7), no gene assigned.
- D-tartrate -> H2O + Oxaloacetate in the cytosol. D(-)-tartrate dehydratase (EC 4.2.1.81), no gene assigned.
- D-Xylonate <-> 2-dehydro-3-deoxy-D-arabinonate + H2O in the cytosol. D-xylonate dehydratase, no gene assigned.
- D-Fructose 1-phosphate + H2O -> D-Fructose + Phosphate in the cytosol. D-fructose 1-phosphate phosphatase, no gene assigned.
- L-Fucose <-> L-fuculose in the cytosol. L-fucose isomerase (EC 5.3.1.3), no gene assigned.
- ATP + L-fuculose -> ADP + L-Fuculose 1-phosphate + H+ in the cytosol. L-fuculokinase (EC 2.7.1.51), no gene assigned.
- H2O + Sucrose 6-phosphate -> D-Fructose + D-Glucose 6-phosphate in the cytosol. Beta-fructofuranosidase (EC 3.2.1.26), no gene assigned.
- ATP + D-Fructose 1-phosphate -> ADP + D-Fructose 1,6-bisphosphate + H+ in the cytosol. Fructose-1-phosphate kinase (EC 2.7.1.56), no gene assigned.
- Psicoselysine <-> Fructoselysine in the cytosol. Fructoselysine 3-epimerase, no gene assigned.
- ATP + Fructoselysine -> ADP + Fructoselysine Phosphate + H+ in the cytosol. Fructoselysine Kinase, no gene assigned.
- Glycerol 2-phosphate + H2O -> Glycerol + Phosphate in the cytosol. Glycerol-2-phosphate phosphatase (EC 3.1.3.19), no gene assigned.
- Glycerol 2-phosphate + H2O -> Glycerol + Phosphate in the periplasm. Glycerol 2-phosphate phosphatase (periplasmic) (EC 3.1.3.19), no gene assigned.
- D-Galactarate -> 5-Dehydro-4-deoxy-D-glucarate + H2O in the cytosol. Galactarate dehydratase (EC 4.2.1.42), no gene assigned.
- 5-Dehydro-4-deoxy-D-glucarate -> 2-Hydroxy-3-oxopropanoate + Pyruvate in the cytosol. 5-dehydro-4-deoxyglucarate aldolase (EC 4.1.2.20), no gene assigned.
- Hydroxypyruvate <-> 2-Hydroxy-3-oxopropanoate in the cytosol. Hydroxypyruvate isomerase (EC 5.3.1.22), no gene assigned.
- 2-Hydroxy-3-oxopropanoate + H+ + Nicotinamide adenine dinucleotide - reduced <-> (R)-Glycerate + Nicotinamide adenine dinucleotide in the cytosol. Tartronate semialdehyde reductase (EC 1.1.1.60), no gene assigned.
- L-Galactonate + Nicotinamide adenine dinucleotide -> H+ + Nicotinamide adenine dinucleotide - reduced + D-Tagaturonate in the cytosol. L-galactonate oxidoreductase (EC 1.1.1.), no gene assigned.
- D-Galacturonate <-> D-Tagaturonate in the cytosol. Glucuronate isomerase (D-galacturonate) (EC 5.3.1.12), no gene assigned.
- D-Altronate + Nicotinamide adenine dinucleotide <-> H+ + Nicotinamide adenine dinucleotide - reduced + D-Tagaturonate in the cytosol. Tagaturonate reductase (EC 1.1.1.58), no gene assigned.
- D-Galactonate -> 2-Dehydro-3-deoxy-D-galactonate + H2O in the cytosol. Galactonate dehydratase (EC 4.2.1.140, 4.2.1.6), no gene assigned.
- 2-Dehydro-3-deoxy-D-galactonate + ATP -> 2-Dehydro-3-deoxy-D-galactonate 6-phosphate + ADP + H+ in the cytosol. 2-dehydro-3-deoxygalactonokinase (EC 2.7.1.178, 2.7.1.58), no gene assigned.
- Beta D-Galactose -> D-Galactose in the periplasm. Aldose-1-epimerase (EC 5.1.3.3), no gene assigned.
- H2O + Melibiose -> D-Galactose + D-Glucose in the cytosol. A-galactosidase (melibiose) (EC 3.2.1.22), no gene assigned.
- ATP + D-Galactose <-> ADP + Alpha-D-Galactose 1-phosphate + H+ in the cytosol. Galactokinase (EC 2.7.1.6), no gene assigned.
- D-Glucarate -> 5-Dehydro-4-deoxy-D-glucarate + H2O in the cytosol. Glucarate dehydratase (EC 4.2.1.40), no gene assigned.
- Galactitol 1-phosphate + Nicotinamide adenine dinucleotide <-> H+ + Nicotinamide adenine dinucleotide - reduced + D-Tagatose 6-phosphate in the cytosol. Galactitol-1-phosphate dehydrogenase (EC 1.1.1.251), no gene assigned.
- ATP + D-Tagatose 6-phosphate -> ADP + H+ + D-Tagatose 1,6-biphosphate in the cytosol. Phosphofructokinase (EC 2.7.1.11, 2.7.1.144, 2.7.1.56), no gene assigned.
- L-gulonate + 2 Nicotinamide adenine dinucleotide -> D-Fructuronate + 2 Nicotinamide adenine dinucleotide - reduced in the cytosol. L-gulonate reductase (EC 1.1.1.380), no gene assigned.
- D-Glucuronate <-> D-Fructuronate in the cytosol. Glucuronate isomerase (D-glucuronate) (EC 5.3.1.12), no gene assigned.
- D-Mannonate + Nicotinamide adenine dinucleotide <-> D-Fructuronate + H+ + Nicotinamide adenine dinucleotide - reduced in the cytosol. Mannonate oxidoreductase (EC 1.1.1.57), no gene assigned.
- 3-Phosphohydroxypyruvate + H2O -> Hydroxypyruvate + Phosphate in the cytosol. 3-phosphohydroxypyruvate phosphatase, no gene assigned.
- H+ + Hydroxypyruvate + Nicotinamide adenine dinucleotide - reduced -> (R)-Glycerate + Nicotinamide adenine dinucleotide in the cytosol. Hydroxypyruvate reductase (NADH) (EC 1.1.1.26, 1.1.1.29, 1.1.1.81), no gene assigned.
- H+ + Hydroxypyruvate + Nicotinamide adenine dinucleotide phosphate - reduced -> (R)-Glycerate + Nicotinamide adenine dinucleotide phosphate in the cytosol. Hydroxypyruvate reductase (NADPH) (EC 1.1.1.79, 1.1.1.81), no gene assigned.
- 2-Inosose + H+ + Nicotinamide adenine dinucleotide phosphate - reduced -> Myo-Inositol + Nicotinamide adenine dinucleotide phosphate in the cytosol. Ketoinositol reductase, no gene assigned.
- Myo-Inositol + O2 <-> D-Glucuronate + H2O + H+ in the cytosol. Myo-Inositol:oxygen oxidoreductase (EC 1.13.99.1), no gene assigned.
- H2O + Lactose -> D-Galactose + D-Glucose in the cytosol. B-galactosidase (EC 3.2.1.108, 3.2.1.23), no gene assigned.
- H2O + Lactose -> D-Galactose + D-Glucose in the periplasm. B-galactosidase (EC 3.2.1.108, 3.2.1.23), no gene assigned.
- L-Lyxose -> L-Xylulose in the cytosol. Lyxose isomerase (EC 5.3.1.-), no gene assigned.
- ATP + L-Xylulose -> ADP + H+ + L-Xylulose 5-phosphate in the cytosol. L-xylulokinase (EC 2.7.1.53), no gene assigned.
- D-Malate + Nicotinamide adenine dinucleotide -> CO2 + Nicotinamide adenine dinucleotide - reduced + Pyruvate in the cytosol. Malate decarboxylating oxidoreductase (decarboxylating) (EC 1.1.1.83), no gene assigned.
- H2O + 2(alpha-D-Mannosyl-6-phosphate)-D-glycerate -> (R)-Glycerate + D-Mannose 6-phosphate in the cytosol. 2-O-alpha-mannosyl-6-phosphate-D-glycerate hydrolase (EC 3.2.1.170), no gene assigned.
- H2O + D-Mannose 6-phosphate -> D-Mannose + Phosphate in the cytosol. Mannose 6-phosphate phosphatase, no gene assigned.
- ATP + D-Mannose -> ADP + H+ + D-Mannose 6-phosphate in the cytosol. Hexokinase (D-mannose:ATP) (EC 2.7.1.1, 2.7.1.7), no gene assigned.
- D-Mannose 1-phosphate <-> D-Mannose 6-phosphate in the cytosol. Phosphomannomutase (EC 5.4.2.8), no gene assigned.
- H2O + 1-O-methyl-Beta-D-glucuronate -> D-Glucuronate + Methanol in the cytosol. 1-O-Methyl-Beta-D-glucuronidase, no gene assigned.
- Methanol + Nicotinamide adenine dinucleotide <-> Formaldehyde + H+ + Nicotinamide adenine dinucleotide - reduced in the cytosol. Alcohol dehydrogenase (methanol) (EC 1.1.1.244), no gene assigned.
- D-Mannonate -> 2-Dehydro-3-deoxy-D-gluconate + H2O in the cytosol. D-mannonate hydrolyase (EC 4.2.1.8), no gene assigned.
- 2-Oxobutanoate + Coenzyme A -> Formate + Propanoyl-CoA in the cytosol. 2-Oxobutanoate formate lyase (EC 2.3.1.54), no gene assigned.
- Formyl-CoA(4-) + Oxalate <-> Formate + Oxalyl-CoA in the cytosol. Formyl-CoA Transferase (EC 2.8.3.16), no gene assigned.
- H+ + Oxalyl-CoA -> CO2 + Formyl-CoA(4-) in the cytosol. Oxalyl-CoA decarboxylase (EC 4.1.1.8), no gene assigned.
- 2-Phosphoglycolate + H2O -> Glycolate + Phosphate in the cytosol. Phosphoglycolate phosphatase (EC 3.1.3.18), no gene assigned.
- Glycolate + Ubiquinone-8 -> Glyoxylate + Ubiquinol-8 in the cytosol. Glycolate oxidase, no gene assigned.
- L-Glutamate + Glyoxylate -> 2-Oxoglutarate + Glycine in the cytosol. Glycine transaminase (EC 2.6.1.4, 2.6.1.44), no gene assigned.
- 2-Oxoglutarate + O2 + Taurine -> Aminoacetaldehyde + CO2 + H+ + Sulfite + Succinate in the cytosol. Taurine dioxygenase (EC 1.14.11.17), no gene assigned.
- Glycolate + Menaquinone 8 -> Glyoxylate + Menaquinol 8 in the cytosol. Glycolate oxidase, no gene assigned.
- 2-Demethylmenaquinone 8 + Glycolate -> 2-Demethylmenaquinol 8 + Glyoxylate in the cytosol. Glycolate oxidase, no gene assigned.
- 6 H2O + Myo-Inositol hexakisphosphate -> Myo-Inositol + 6 Phosphate in the periplasm. Phytase (periplasm), no gene assigned.
- H+ + D-Lactaldehyde + Nicotinamide adenine dinucleotide phosphate - reduced -> (R)-Propane-1,2-diol + Nicotinamide adenine dinucleotide phosphate in the cytosol. Propane-1,2-diol:NADP+ 1-oxidoreductase (EC 1.1.1), no gene assigned.
- H+ + Nicotinamide adenine dinucleotide - reduced + O2 + Phenylpropanoate -> Cis-3-(3-carboxyethyl)-3,5-cyclohexadiene-1,2-diol + Nicotinamide adenine dinucleotide in the cytosol. Phenylpropanoate Dioxygenase (EC 1.14.12.19), no gene assigned.
- Cis-3-(3-carboxyethyl)-3,5-cyclohexadiene-1,2-diol + Nicotinamide adenine dinucleotide -> 3-(2,3-Dihydroxyphenyl)propanoate + H+ + Nicotinamide adenine dinucleotide - reduced in the cytosol. 2,3-dihydroxyphenylpropionate dehydrogenase (EC 1.3.1.87), no gene assigned.
- ATP + Alpha-D-Ribose 1-phosphate -> ADP + H+ + D-Ribose 1,5-bisphosphate in the cytosol. Ribose 1-phosphokinase, no gene assigned.
- ATP + D-Ribose 1,5-bisphosphate -> ADP + 5-Phospho-alpha-D-ribose 1-diphosphate in the cytosol. Ribose-1,5-bisphosphokinase (EC 2.7.4.23), no gene assigned.
- H2O + Alpha-D-Ribose 5-phosphate -> Phosphate + D-Ribose in the periplasm. Ribose 5-phosphate phosphatase, no gene assigned.
- L-Rhamnose <-> L-Rhamnulose in the cytosol. L-rhamnose isomerase (EC 5.3.1.14), no gene assigned.
- ATP + L-Rhamnulose -> ADP + H+ + L-Rhamnulose 1-phosphate in the cytosol. Rhamnulokinase (EC 2.7.1.5), no gene assigned.
- H2O + D-Ribulose 5-phosphate -> Phosphate + D-Ribulose in the cytosol. Ribulose-5-Phosphate Phosphatase, no gene assigned.
- H2O + Sucrose -> D-Fructose + D-Glucose in the cytosol. Sucrose hydrolyzing enzyme (EC 2.4.1.10, 2.4.1.4, 2.4.1.9, 3.2.1.10, 3.2.1.20, 3.2.1.26, 3.2.1.48), no gene assigned.
- ATP + D-Tagatose-1-phosphate -> ADP + 3 H+ + D-Tagatose 1,6-biphosphate in the cytosol. D Tagatose 1 phosphate kinase, no gene assigned.
- L-tartrate -> H2O + Oxaloacetate in the cytosol. L(+)-tartrate dehydratase (EC 4.2.1.32), no gene assigned.
- Ubiquinone-8 + Tricarballylate -> Cis-Aconitate + Ubiquinol-8 in the cytosol. Tricarballylate oxidase, no gene assigned.
- H2O + Trehalose -> 2 D-Glucose in the periplasm. Alpha,alpha-trehalase (periplasm) (EC 3.2.1.28), no gene assigned.
- H2O + UDP-N-acetyl-D-galactosamine -> N-Acetyl-D-galactosamine 1-phosphate + 2 H+ + UMP in the periplasm. UDP-N-acetyl-D-galactosamine pyrophosphohydrolase (periplasm) (EC 3.6.1.45), no gene assigned.
- N-Acetyl-D-galactosamine 1-phosphate + H2O -> N-Acetyl-D-galactosamine + Phosphate in the periplasm. N-acetyl-D-galactosamine 1-phosphatase (periplasm) (EC 3.1.3.10), no gene assigned.
- H2O + UDP-N-acetyl-D-glucosamine -> N-Acetyl-D-glucosamine 1-phosphate + 2 H+ + UMP in the periplasm. UDP-N-acetyl-D-glucosamine pyrophosphohydrolase (periplasm) (EC 3.6.1.45), no gene assigned.
- N-Acetyl-D-glucosamine 1-phosphate + H2O -> N-Acetyl-D-glucosamine + Phosphate in the periplasm. N-acetyl-D-glucosamine 1-phosphatase (periplasm) (EC 3.1.3.10), no gene assigned.
- H2O + UDPgalactose -> Alpha-D-Galactose 1-phosphate + 2 H+ + UMP in the periplasm. UDPgalactose pyrophosphohydrolase (EC 3.6.1.45), no gene assigned.
- Alpha-D-Galactose 1-phosphate + H2O -> D-Galactose + Phosphate in the periplasm. D-galactose 1-phosphatase (EC 3.1.3.94), no gene assigned.
- H2O + UDPglucose -> D-Glucose 1-phosphate + 2 H+ + UMP in the periplasm. UDPglucose pyrophosphohydrolase (EC 3.6.1.45, 3.6.1.8, 3.6.1.9), no gene assigned.
- H2O + UDP-D-glucuronate -> D-Glucuronate 1-phosphate + 2 H+ + UMP in the periplasm. UDP-D-glucuronate pyrophosphohydrolase (periplasm), no gene assigned.
- D-Glucuronate 1-phosphate + H2O -> D-Glucuronate + Phosphate in the periplasm. Glucuronate 1-phosphate phosphatase (periplasm), no gene assigned.
- H2O + Uridine -> D-Ribose + Uracil in the cytosol. Uridine hydrolase (EC 3.2.2.3), no gene assigned.
- Flavin adenine dinucleotide oxidized + Pentanoyl-CoA <-> Flavin adenine dinucleotide reduced + Pent-2-enoyl-CoA in the cytosol. Acyl-CoA dehydrogenase (pentanoyl-CoA), no gene assigned.
- D-Xylose <-> D-Xylulose in the cytosol. Xylose isomerase (EC 5.3.1.5), no gene assigned.
- ATP + D-Xylulose -> ADP + H+ + D-Xylulose 5-phosphate in the cytosol. Xylulokinase (EC 2.7.1.17), no gene assigned.
- Gamma-glutamyl-gamma-butyraldehyde + H2O + Nicotinamide adenine dinucleotide phosphate <-> Gamma-glutamyl-gamma aminobutyric acid + 2 H+ + Nicotinamide adenine dinucleotide phosphate - reduced in the cytosol. Gamma-glutamyl-gamma aminobutyric acid dehydrogenase (EC 1.2.1.-), no gene assigned.
- Gamma-glutamyl-gamma aminobutyric acid + H2O -> 4-Aminobutanoate + L-Glutamate in the cytosol. Gamma-glutamyl-gamma-aminobutyric acid hydrolase (EC 3.5.1.94), no gene assigned.
- ATP + L-Glutamate + Putrescine -> ADP + Gamma-glutamyl-putrescine + H+ + Phosphate in the cytosol. Gamma glutamyl putrescine synthase (EC 6.3.1.11), no gene assigned.
- Gamma-glutamyl-putrescine + H2O + O2 -> Gamma-glutamyl-gamma-butyraldehyde + Hydrogen peroxide + Ammonium in the cytosol. Gamma glutamyl putrescine oxidase, no gene assigned.

Subsystem: Alternate Carbon Metabolism